Dicarboxylic acid biosynthesis (C16DCA) in Yarrowia lipolytica
Subsystem of Genome-scale model of Yarrowia lipolytica W29 (yhong075-sketch/iyali26_gem), a genome-scale metabolic model of Yarrowia lipolytica. It holds 3 reactions and 7 genes.

- H2O + NAD + omega-oxo-hexadecanoate → H+_p+1 + NADH + Hexadecanedioate in the cytoplasm. Aldehyde dehydrogenase (hydroxy-hexadecanoate), encoded by YALI1_B02194g [YALI1B02194g] and YALI1_E18480g [YALI1E18480g] and COBRAProtein947 [YALI1A18062g] and YALI1_F31215g [YALI1F31215g].
- H+_p+1 + NADPH + oxygen + palmitate → H2O + NADP(+)_C21H28N7O17P3 + omega-hydroxy-hexadecanoate in the cytoplasm. Hexadecanoate hydroxylase (EC 1.6.2.4), encoded by YALI1_F02132g [YALI1F02132g] and YALI1_D05474g [YALI1D05474g].
- oxygen + omega-hydroxy-hexadecanoate → hydrogen peroxide + omega-oxo-hexadecanoate in the cytoplasm. Fatty alcohol oxidase (hexadecanoate) (EC 1.1.3.13), encoded by YALI1_B18572g [YALI1B18572g].